Path2Models BMID000000142339: Arachidonic acid metabolism
Organism: Mycobacterium canettii CIPT 140070017
1 reaction and 2 genes.
The model assigns no subsystems; reactions are grouped by the KEGG pathway of their KEGG reaction, so a group may be only a fragment of its pathway. Arrows are two-way because the pipeline did not curate directions.

1. (5-Glutamyl)-peptide:amino-acid 5-glutamyltransferase, EC 2.3.2.2
   H(+) + an L-amino acid + leukotriene C4 <-> 5-L-glutamyl amino acid + leukotriene D4  (intracellular)
   Genes: BN45_20042 or BN45_50767
   KEGG R03867